Vitamin B6 metabolism in an organism or community that the file does not name
Subsystem of Pseudomonas_E_sp_S36_bc31_testmultiplegenomes (TheMEMOLab/SalmonMicrobialGenomeAtlas_SMGA), a genome-scale metabolic model of an organism or community that the file does not name. It holds 13 reactions and 8 genes.

- D-Erythrose 4-phosphate + H2O + NAD+ <=> 4-Phospho-D-erythronate + 2 H+ + NADH in the cytosol. Erythrose 4-phosphate dehydrogenase (EC 1.2.1.72), encoded by Pseudomonas_E_sp._S36_bc31__testmultiplegenomes.RAST.CDS.4673.
- 4-Phospho-D-erythronate + NAD+ <=> H+ + NADH + 2-Oxo-3-hydroxy-4-phosphobutanoate in the cytosol. Erythronate 4-phosphate (4per) dehydrogenase (EC 1.1.1.290), encoded by Pseudomonas_E_sp._S36_bc31__testmultiplegenomes.RAST.CDS.54.
- L-glutamate + 2-Oxo-3-hydroxy-4-phosphobutanoate <=> 2-Oxoglutarate + O-Phospho-4-hydroxy-L-threonine in the cytosol. O-Phospho-4-hydroxy-L-threonine:2-oxoglutarate aminotransferase (EC 2.6.1.52), encoded by Pseudomonas_E_sp._S36_bc31__testmultiplegenomes.RAST.CDS.6119.
- H2O + O-Phospho-4-hydroxy-L-threonine => 4-Hydroxy-L-threonine + phosphate in the cytosol. 4-Hydroxy-L-threonine synthase (EC 4.2.3, 4.2.3.1), encoded by Pseudomonas_E_sp._S36_bc31__testmultiplegenomes.RAST.CDS.3050.
- NAD+ + O-Phospho-4-hydroxy-L-threonine <=> 2-Amino-3-oxo-4-phosphonooxybutyrate + H+ + NADH in the cytosol. NAD-dependent threonine 4-phosphate dehydrogenase, encoded by Pseudomonas_E_sp._S36_bc31__testmultiplegenomes.RAST.CDS.4827.
- NAD+ + O-Phospho-4-hydroxy-L-threonine <=> 3-Amino-2-oxopropyl phosphate + CO2 + NADH in the cytosol. 4-(phosphonooxy)threonine:NAD oxidoreductase, encoded by Pseudomonas_E_sp._S36_bc31__testmultiplegenomes.RAST.CDS.4827.
- 3-Amino-2-oxopropyl phosphate + 1-deoxy-D-xylulose 5-phosphate => 2 H2O + H+ + Pyridoxine 5-phosphate + phosphate in the cytosol. pyridoxine 5-phosphate synthase, encoded by Pseudomonas_E_sp._S36_bc31__testmultiplegenomes.RAST.CDS.3080.
- O2 + Pyridoxine 5-phosphate => Hydrogen peroxide + Pyridoxal 5-phosphate in the cytosol. Pyridoxine 5-Phosphate Oxidase, encoded by Pseudomonas_E_sp._S36_bc31__testmultiplegenomes.RAST.CDS.2845.
- NAD+ + Pyridoxine 5-phosphate => H+ + NADH + Pyridoxal 5-phosphate in the cytosol. pyridoxine 5-phosphate oxidase (anaerboic, no gene assigned.
- ATP + Pyridoxamine => ADP + H+ + Pyridoxamine 5-phosphate in the cytosol. Pyridoxamine Kinase (EC 2.7.1.35), encoded by Pseudomonas_E_sp._S36_bc31__testmultiplegenomes.RAST.CDS.4286.
- H2O + O2 + Pyridoxamine 5-phosphate => Hydrogen peroxide + Ammonium + Pyridoxal 5-phosphate in the cytosol. Pyridoxamine 5-Phosphate Oxidase, encoded by Pseudomonas_E_sp._S36_bc31__testmultiplegenomes.RAST.CDS.2845.
- ATP + Pyridoxal => ADP + H+ + Pyridoxal 5-phosphate in the cytosol. Pyridoxal Kinase (EC 2.7.1.35), encoded by Pseudomonas_E_sp._S36_bc31__testmultiplegenomes.RAST.CDS.4286.
- ATP + Pyridoxine => ADP + H+ + Pyridoxine 5-phosphate in the cytosol. Pyridoxine Kinase (EC 2.7.1.35), encoded by Pseudomonas_E_sp._S36_bc31__testmultiplegenomes.RAST.CDS.4286.